AGORA 1.03 Prevotella disiens FB035-09AN: Phenylalanine metabolism
Organism: Prevotella disiens FB035-09AN
10 reactions and 10 genes.

1. 3-deoxy-D-arabino-heptulosonate 7-phosphate synthetase, EC 2.5.1.54
   D-Erythrose 4-phosphate + H2O + Phosphoenolpyruvate → 2-Dehydro-3-deoxy-D-arabino-heptonate 7-phosphate + phosphate  (cytosol)
   Genes: g.3459.peg.168

2. 3-dehydroquinate synthase, EC 4.2.3.4
   2-Dehydro-3-deoxy-D-arabino-heptonate 7-phosphate → 3-Dehydroquinate + phosphate  (cytosol)
   Genes: g.3459.peg.953

3. 3-dehydroquinate dehydratase, irreversible, EC 4.2.1.10
   3-Dehydroquinate → 3-Dehydroshikimate + H2O  (cytosol)
   Genes: g.3459.peg.304

4. shikimate dehydrogenase, EC 1.1.1.25, 1.1.1.282
   3-Dehydroshikimate + H+ + NADPH ⇌ NADP+ + Shikimate  (cytosol)
   Genes: g.3459.peg.1870

5. shikimate kinase, EC 2.7.1.71
   ATP + Shikimate → ADP + H+ + Shikimate 5-phosphate  (cytosol)
   Genes: 866771.4.peg.2650

6. 3-phosphoshikimate 1-carboxyvinyltransferase, EC 2.5.1.19
   Phosphoenolpyruvate + Shikimate 5-phosphate ⇌ 5-O-(1-Carboxyvinyl)-3-phosphoshikimate + phosphate  (cytosol)
   Genes: 866771.4.peg.527

7. chorismate synthase, EC 4.2.3.5
   5-O-(1-Carboxyvinyl)-3-phosphoshikimate → chorismate + phosphate  (cytosol)
   Genes: 866771.4.peg.1288

8. chorismate mutase, EC 5.4.99.5
   chorismate → Prephenate  (cytosol)
   Genes: 866771.4.peg.1580

9. L-arogenate:2-oxoglutarate aminotransferase
   L-Arogenate + Oxaloacetate ⇌ L-aspartate(1-) + Prephenate  (cytosol)
   Genes: 866771.4.peg.1801 or 866771.4.peg.2414

10. Phenylalanine Transaminase, EC 2.6.1.1, 2.6.1.5, 2.6.1.57
   2-Oxoglutarate + L-phenylalanine ⇌ L-glutamate(1-) + keto-phenylpyruvate  (cytosol)
   Genes: 866771.4.peg.2414